Glycerophospholipid metabolism in Alkaliphilus metalliredigens (strain QYMF)
Subsystem of Path2Models BMID000000141842, a genome-scale metabolic model of Alkaliphilus metalliredigens (strain QYMF). It holds 27 reactions and 34 genes.
The model assigns no subsystems; reactions are grouped by the KEGG pathway of their KEGG reaction, so a group may be only a fragment of its pathway. Arrows are two-way because the pipeline did not curate directions.

- H(+) + CMP + 3-sn-phosphatidyl-L-serine <=> a CDP-diacylglycerol + L-serine in the intracellular. CDP-diacylglycerol:L-serine 3-phosphatidyltransferase (EC 2.7.8.8), encoded by Amet_3674 or MetaCyc_GI5P_3728_MONOMER. KEGG R01800.
- H(+) + diphosphate(3-) + a CDP-diacylglycerol <=> H(+) + a 1,2-diacylglycerol-3-phosphate + CTP(3-) in the intracellular. CTP:phosphatidate cytidyltransferase (EC 2.7.7.41), encoded by Amet_2683. KEGG R01799.
- a 1,2-diacylglycerol-3-phosphate + CoA <=> 1-acyl-sn-glycerol 3-phosphate + acyl-CoA in the intracellular. acyl-CoA:1-acyl-sn-glycerol-3-phosphate 2-O-acyltransferase (EC 2.3.1.51), encoded by Amet_1442 or Amet_2626 or MetaCyc_GI5P_2671_MONOMER. KEGG R02241.
- CoA + 1-acyl-sn-glycerol 3-phosphate <=> acyl-CoA + sn-glycerol 3-phosphate(2-) in the intracellular. acyl-CoA:sn-glycerol-3-phosphate 1-O-acyltransferase (EC 2.3.1.15), encoded by Amet_2759 or Amet_2856 or MetaCyc_GI5P_2804_MONOMER. KEGG R00851.
- H2O + sn-glycerol 3-phosphate(2-) <=> H(+) + 1,2-diacyl-sn-glycerol + sn-glycerol 3-phosphate(2-) in the intracellular. Phosphatidylglycerol cholinephosphohydrolase (EC 3.1.4.3), encoded by Amet_0549. KEGG R02027.
- H(+) + a 1,2-diacylglycerol-3-phosphate + ADP <=> ATP + 1,2-diacyl-sn-glycerol in the intracellular. ATP:1,2-diacylglycerol 3-phosphotransferase (EC 2.7.1.107), encoded by Amet_3030 or MetaCyc_GI5P_3078_MONOMER or MetaCyc_GI5P_3204_MONOMER or MetaCyc_GI5P_4926_MONOMER. KEGG R02240.
- H(+) + choline phosphate + 1,2-diacyl-sn-glycerol <=> a 1,2-diacyl-sn-glycero-3-phosphocholine + H2O in the intracellular. Phosphatidylcholine cholinephosphohydrolase (EC 3.1.4.3), encoded by Amet_0549. KEGG R01312.
- H(+) + a 1,2-diacyl-sn-glycero-3-phosphocholine + CMP <=> CDP-choline(1-) + 1,2-diacyl-sn-glycerol in the intracellular. CDP-choline:1,2-diacyl-sn-glycerol cholinephosphotransferase (EC 2.7.8.2), no gene assigned. KEGG R01321.
- H2O + sn-glycero-3-phosphoethanolamine zwitterion <=> phosphoethanolamine + 1,2-diacyl-sn-glycerol in the intracellular. Phosphatidylethanolamine ethanolaminephosphohydrolase (EC 3.1.4.3), encoded by Amet_0549. KEGG R02052.
- 1,2-diacyl-sn-glycerol + phosphate <=> a 1,2-diacylglycerol-3-phosphate + H2O in the intracellular. 1,2-diacyl-sn-glycerol 3-phosphate phosphohydrolase (EC 3.1.3.4, 3.1.3.81), encoded by Amet_3030. KEGG R02239.
- H(+) + a 1,2-diacylglycerol-3-phosphate + CDP <=> 1,2-diacyl-sn-glycerol + CTP(3-) in the intracellular. CTP:1,2-diacyl-sn-glycerol 3-phosphotransferase (EC 2.7.1.174), encoded by Amet_3030. KEGG R09944.
- H(+) + choline phosphate + CTP(3-) <=> H(+) + diphosphate(3-) + CDP-choline(1-) in the intracellular. CTP:choline-phosphate cytidylyltransferase (EC 2.7.7.15), no gene assigned. KEGG R01890.
- H(+) + diphosphate(3-) + CDP-glycerol(2-) <=> H(+) + CTP(3-) + sn-glycerol 3-phosphate(2-) in the intracellular. CTP:sn-glycerol-3-phosphate cytidylyltransferase (EC 2.7.7.39), no gene assigned. KEGG R00856.
- H2O + sn-glycero-3-phosphoethanolamine zwitterion <=> H(+) + ethanolamine + sn-glycerol 3-phosphate(2-) in the intracellular. sn-Glycero-3-phosphoethanolamine glycerophosphohydrolase (EC 3.1.4.2, 3.1.4.46), encoded by Amet_0561 or Amet_2820 or Amet_3115. KEGG R01470.
- NH4(+) + acetaldehyde <=> ethanolamine in the intracellular. ethanolamine ammonia-lyase (acetaldehyde-forming) (EC 4.3.1.7), encoded by Amet_0254 or Amet_0255 or Amet_0256 or MetaCyc_GI5P_272_MONOMER or MetaCyc_GI5P_273_MONOMER. KEGG R00749.
- ethanolamine + 3-sn-phosphatidyl-L-serine <=> sn-glycero-3-phosphoethanolamine zwitterion + L-serine in the intracellular. L-1-phosphatidylethanolamine:L-serine phosphatidyltransferase (EC 2.7.8.29), encoded by Amet_4198. KEGG R07376.
- H(+) + 3-sn-phosphatidyl-L-serine <=> CO(2) + sn-glycero-3-phosphoethanolamine zwitterion in the intracellular. Phsophatidyl-L-serine carboxy-lyase (EC 4.1.1.65), encoded by Amet_4198 or MetaCyc_GI5P_2739_MONOMER or MetaCyc_GI5P_4252_MONOMER. KEGG R02055.
- H(+) + phosphoethanolamine + ADP <=> ethanolamine + ATP in the intracellular. ATP:ethanolamine O-phosphotransferase (EC 2.7.1.82), encoded by MetaCyc_GI5P_3895_MONOMER. KEGG R01468.
- H(+) + NADH(2-) + glycerone phosphate <=> sn-glycerol 3-phosphate(2-) + NAD(+) in the intracellular. sn-Glycerol-3-phosphate:NAD+ 2-oxidoreductase (EC 1.1.1.261, 1.1.1.8, 1.1.1.94), encoded by Amet_2855. KEGG R00842.
- H(+) + NADPH + glycerone phosphate <=> NADP(+) + sn-glycerol 3-phosphate(2-) in the intracellular. sn-Glycerol-3-phosphate:NADP+ 2-oxidoreductase (EC 1.1.1.261, 1.1.1.94), encoded by Amet_2855 or MetaCyc_GI5P_2902_MONOMER. KEGG R00844.
- H(+) + sn-glycerol 3-phosphate(2-) + FAD <=> H(+) + FADH2 + glycerone phosphate in the intracellular. sn-Glycerol-3-phosphate:(acceptor) 2-oxidoreductase (EC 1.1.5.3, 1.1.99.5), encoded by Amet_0973. KEGG R00848.
- H2O + L-alpha-glycerophosphocholine <=> H(+) + sn-glycerol 3-phosphate(2-) + choline in the intracellular. sn-Glycero-3-phosphocholine glycerophosphohydrolase (EC 3.1.4.2, 3.1.4.46), encoded by Amet_0561 or Amet_2820 or Amet_3115. KEGG R01030.
- H(+) + choline phosphate + ADP <=> ATP + choline in the intracellular. ATP:choline phosphotransferase (EC 2.7.1.32), encoded by MetaCyc_GI5P_3895_MONOMER. KEGG R01021.
- H(+) + CMP + 3-(3-sn-phosphatidyl)-sn-glycerol 1-phosphate <=> a CDP-diacylglycerol + sn-glycerol 3-phosphate(2-) in the intracellular. CDP-diacylglycerol:sn-glycerol-3-phosphate 3-phosphatidyltransferase (EC 2.7.8.5), encoded by Amet_1400 or Amet_2659 or MetaCyc_GI5P_1425_MONOMER. KEGG R01801.
- H(+) + CMP + a cardiolipin <=> a CDP-diacylglycerol + sn-glycerol 3-phosphate(2-) in the intracellular. CDP-diacylglycerol:phosphatidylglycerol 3-phosphatidyltransferase (EC 2.7.8.-, 2.7.8.5), encoded by Amet_4655. KEGG R02030.
- alditol + a cardiolipin <=> 2 sn-glycerol 3-phosphate(2-) in the intracellular. R07390 (EC 2.7.8.-), encoded by Amet_4655. KEGG R07390.
- H2O + 3-(3-sn-phosphatidyl)-sn-glycerol 1-phosphate <=> sn-glycerol 3-phosphate(2-) + phosphate in the intracellular. Phosphatidylglycerophosphate phosphohydrolase (EC 3.1.3.27), encoded by MetaCyc_GI5P_3120_MONOMER. KEGG R02029.

Genes: Amet_3674, MetaCyc_GI5P_3728_MONOMER, Amet_1442, Amet_2626, MetaCyc_GI5P_2671_MONOMER, Amet_2759, Amet_2856, MetaCyc_GI5P_2804_MONOMER, Amet_3030, MetaCyc_GI5P_3078_MONOMER, MetaCyc_GI5P_3204_MONOMER, MetaCyc_GI5P_4926_MONOMER, Amet_0549, Amet_0561, Amet_2820, Amet_3115, Amet_2855, MetaCyc_GI5P_2902_MONOMER, Amet_0973, Amet_0254, Amet_0255, Amet_0256, MetaCyc_GI5P_272_MONOMER, MetaCyc_GI5P_273_MONOMER, Amet_2683, Amet_4198, MetaCyc_GI5P_2739_MONOMER, MetaCyc_GI5P_4252_MONOMER, Amet_1400, Amet_2659, MetaCyc_GI5P_1425_MONOMER, Amet_4655, MetaCyc_GI5P_3120_MONOMER, MetaCyc_GI5P_3895_MONOMER